Nitrogen metabolism in an organism or community that the file does not name
Subsystem of 1496.5997.PATRIC.KEGGprot.bhi (csbl/cdifficile_diet_interactions), a genome-scale metabolic model of an organism or community that the file does not name. It holds 7 reactions and 18 genes.
The model file names no subsystems; reactions are grouped by the subsystem or pathway that their identifiers have in BiGG, VMH, KEGG or MetaCyc, so a group may be only a fragment of its pathway.
The model names genes by KEGG entries, such as ctc:CTC_01706. These are probably homologs, not this organism's own genes.

1. ATP:carbamate phosphotransferase, EC 2.7.2.2
   Carbamate + ATP <=> ADP + Carbamoylphosphate  (cytosol)
   Genes: ctc:CTC_01706 or cdf:CD630_35880 or cdf:CD630_35900 or cdf:CD630_35890 or cdf:CD630_35910 or haxi:HAALTHF_04080n

2. reduced ferredoxin:dinitrogen oxidoreductase (ATP-hydrolysing), EC 1.18.6.1
   N2 + 16 H2O + 16 ATP + 8 Reducedferredoxin <=> H2 + 16 ADP + 16 Phosphate + 2 NH3 + 6 H+ + 8 Oxidizedferredoxin  (cytosol)
   Genes: mzi:HWN40_01995 or metf:CFE53_03355

3. Ferredoxin--Nitrite Reductase, EC 1.7.7.1
   7 H+ + Nitrite + 6 Reducedferredoxin <=> 2 H2O + NH3 + 6 Oxidizedferredoxin  (cytosol)
   Genes: cdf:CD630_24310

4. Hydroxylamine Reductase (Nadh), EC 1.7.1.10, 1.7.99.1
   Hydroxylamine + NADH + 2 H+ => H2O + NAD + NH3  (cytosol)
   Genes: cdf:CD630_21680

5. ethylnitronate:oxygen 2-oxidoreductase (nitrite-forming), EC 1.13.12.16
   Ethylnitronate + O2 + H+ + FMNH2 <=> H2O + FMN + Acetaldehyde + Nitrite  (cytosol)
   Genes: pdc:CDIF630_02349 or amij:EQM06_11510

6. ammonium-hydroxide:NADP+ oxidoreductase, EC 1.7.1.4
   Nitrite + 3 NADH + 4 H+ => NH4OH + H2O + 3 NAD  (cytosol)
   Genes: cad:Curi_c17840 or cbj:H04402_01403 or fva:FV113G1_06790 or ctc:CTC_02521

7. Nitrile aminohydrolase, EC 3.5.5.1, 3.5.5.2, 3.5.5.5
   R-CN + 2 H2O <=> NH3 + Carboxylic acid  (cytosol)
   Genes: cdf:CD630_28420 or lrs:PX52LOC_04805

Genes: ctc:CTC_01706, cdf:CD630_35880, cdf:CD630_35900, cdf:CD630_35890, cdf:CD630_35910, haxi:HAALTHF_04080n, mzi:HWN40_01995, metf:CFE53_03355, cad:Curi_c17840, cbj:H04402_01403, fva:FV113G1_06790, ctc:CTC_02521, cdf:CD630_21680, cdf:CD630_24310, pdc:CDIF630_02349, amij:EQM06_11510, cdf:CD630_28420, lrs:PX52LOC_04805